# Biosynthesis of cofactors - Pseudomonas koreensis (part 2 of 2)
KEGG pathway pkr01240
Organism: Pseudomonas koreensis (Prokaryotes > Bacteria > other Gammaproteobacteria > Pseudomonas)
The steps and any description are KEGG's general ones. This genome's genes are matched to them by orthology.

## Lipoic acid biosynthesis, plants and bacteria, octanoyl-ACP => dihydrolipoyl-E2/H (module M00881, complete in this genome)
3) From the substrate of step 1: Octanoyl-[acp] => [Glycine cleavage system H]-N6-octanoyl-L-lysine. Octanoyl-[acp] + Glycine cleavage system H <=> [Glycine cleavage system H]-N6-octanoyl-L-lysine + Acyl-carrier protein (R12428, EC 2.3.1.181). Catalysed by lipoyl(octanoyl) transferase: AYO71_26675.
4) [Glycine cleavage system H]-N6-octanoyl-L-lysine => Dihydrolipoylprotein. [Glycine cleavage system H]-N6-octanoyl-L-lysine + [Fe-S] cluster scaffold protein carrying a [4Fe-4S]2+ cluster + 2 S-Adenosyl-L-methionine + 2 Reduced [2Fe-2S] ferredoxin + 8 H+ <=> Dihydrolipoylprotein + [Fe-S] cluster scaffold protein + 2 Hydrogen sulfide + 4 Fe2+ + 2 L-Methionine + 2 5'-Deoxyadenosine + 2 Oxidized [2Fe-2S] ferredoxin (R12424, EC 2.8.1.8). Catalysed by lipoyl synthase: AYO71_26670.

## Glutathione biosynthesis, glutamate => glutathione (module M00118, complete in this genome)
1) L-Glutamate => gamma-L-Glutamyl-L-cysteine. ATP + L-Glutamate + L-Cysteine <=> ADP + Orthophosphate + gamma-L-Glutamyl-L-cysteine (R00894, EC 6.3.2.2). Catalysed by glutamate---cysteine ligase: AYO71_04060.
2) gamma-L-Glutamyl-L-cysteine => Glutathione. ATP + gamma-L-Glutamyl-L-cysteine + Glycine <=> ADP + Orthophosphate + Glutathione (R00497, EC 6.3.2.3). Catalysed by glutathione synthase: AYO71_01980.

## Cobalamin biosynthesis, anaerobic, uroporphyrinogen III => sirohydrochlorin => cobyrinate a,c-diamide (module M00924, partly present)
1) Uroporphyrinogen III => Precorrin 2. 2 S-Adenosyl-L-methionine + Uroporphyrinogen III <=> 2 S-Adenosyl-L-homocysteine + Precorrin 2 (R03194, EC 2.1.1.107). Catalysed by uroporphyrin-III C-methyltransferase / precorrin-2 dehydrogenase / sirohydrochlorin ferrochelatase: AYO71_19530; uroporphyrin-III C-methyltransferase: AYO71_11830; uroporphyrin-III C-methyltransferase: AYO71_01175.
2) Precorrin 2 => Sirohydrochlorin. Precorrin 2 + NAD+ <=> Sirohydrochlorin + NADH + H+ (R03947, EC 1.3.1.76). Catalysed by uroporphyrin-III C-methyltransferase / precorrin-2 dehydrogenase / sirohydrochlorin ferrochelatase: AYO71_19530.
3) Sirohydrochlorin => Cobalt-sirohydrochlorin. Reaction R05807. No gene is listed for this step.
4) Cobalt-sirohydrochlorin => Cobalt-factor III. Cobalt-sirohydrochlorin + S-Adenosyl-L-methionine <=> Cobalt-factor III + S-Adenosyl-L-homocysteine (R05808, EC 2.1.1.151). Catalysed by precorrin-2/cobalt-factor-2 C20-methyltransferase: AYO71_05810.
5) Cobalt-factor III => Cobalt-precorrin 4. S-Adenosyl-L-methionine + Cobalt-factor III + Reduced acceptor <=> S-Adenosyl-L-homocysteine + Cobalt-precorrin 4 + Acceptor (R11580, EC 2.1.1.272). Catalysed by cobalt-precorrin 5A hydrolase / cobalt-factor III methyltransferase / precorrin-3B C17-methyltransferase: AYO71_05815.
6) Cobalt-precorrin 4 => Cobalt-precorrin 5A. Cobalt-precorrin 4 + S-Adenosyl-L-methionine <=> Cobalt-precorrin 5A + S-Adenosyl-L-homocysteine (R05810, EC 2.1.1.271). Catalysed by precorrin-4/cobalt-precorrin-4 C11-methyltransferase: AYO71_14900.
7) Cobalt-precorrin 5A => Cobalt-precorrin 5B. Cobalt-precorrin 5A + H2O <=> Cobalt-precorrin 5B + Acetaldehyde (R07772, EC 3.7.1.12). Catalysed by cobalt-precorrin 5A hydrolase: AYO71_14905; cobalt-precorrin 5A hydrolase / cobalt-factor III methyltransferase / precorrin-3B C17-methyltransferase: AYO71_05815.
8) Cobalt-precorrin 5B => Cobalt-precorrin 6. Cobalt-precorrin 5B + S-Adenosyl-L-methionine <=> Cobalt-precorrin 6 + S-Adenosyl-L-homocysteine (R07773, EC 2.1.1.195). Catalysed by cobalt-precorrin-5B (C1)-methyltransferase: AYO71_05775.
9) Cobalt-precorrin 6 => Cobalt-dihydro-precorrin 6. Cobalt-precorrin 6 + NADH + H+ <=> Cobalt-dihydro-precorrin 6 + NAD+ (R05812, EC 1.3.1.106). Catalysed by precorrin-6A/cobalt-precorrin-6A reductase: AYO71_05770.
10) Cobalt-dihydro-precorrin 6 => Cobalt-precorrin 7. Cobalt-dihydro-precorrin 6 + S-Adenosyl-L-methionine <=> Cobalt-precorrin 7 + S-Adenosyl-L-homocysteine + CO2 (R07774, EC 2.1.1.196). Catalysed by precorrin-6B C5,15-methyltransferase / cobalt-precorrin-6B C5,C15-methyltransferase: AYO71_05780.
11) Cobalt-precorrin 7 => Cobalt-precorrin 8. Cobalt-precorrin 7 + S-Adenosyl-L-methionine <=> Cobalt-precorrin 8 + S-Adenosyl-L-homocysteine (R07775, EC 2.1.1.289). Catalysed by precorrin-6B C5,15-methyltransferase / cobalt-precorrin-6B C5,C15-methyltransferase: AYO71_05780.
12) Cobalt-precorrin 8 <=> Cobyrinate (R05814, EC 5.4.99.60). Catalysed by precorrin-8X/cobalt-precorrin-8 methylmutase: AYO71_05805.
13) Cobyrinate => Cob(II)yrinate a,c diamide. Cobyrinate + 2 L-Glutamine + 2 ATP + 2 H2O <=> Cob(II)yrinate a,c diamide + 2 L-Glutamate + 2 ADP + 2 Orthophosphate (R05815, EC 6.3.5.11). Catalysed by cobyrinic acid a,c-diamide synthase: AYO71_11105.

## Cobalamin biosynthesis, aerobic, uroporphyrinogen III => precorrin 2 => cobyrinate a,c-diamide (module M00925, partly present)
1) Uroporphyrinogen III => Precorrin 2. Reaction R03194 (AYO71_19530, AYO71_11830, AYO71_01175), as in step 1 of module M00924.
2) Precorrin 2 => Precorrin 3A. S-Adenosyl-L-methionine + Precorrin 2 <=> S-Adenosyl-L-homocysteine + Precorrin 3A + H+ (R03948, EC 2.1.1.130). Catalysed by precorrin-2/cobalt-factor-2 C20-methyltransferase: AYO71_05810.
3) Precorrin 3A => Precorrin 3B. Precorrin 3A + Oxygen + NADH + H+ <=> Precorrin 3B + NAD+ + H2O (R05217, EC 1.14.13.83). Catalysed by precorrin-3B synthase: AYO71_05800.
4) Precorrin 3B => Precorrin 4. S-Adenosyl-L-methionine + Precorrin 3B <=> S-Adenosyl-L-homocysteine + Precorrin 4 (R05180, EC 2.1.1.131). Catalysed by cobalt-precorrin 5A hydrolase / cobalt-factor III methyltransferase / precorrin-3B C17-methyltransferase: AYO71_05815.
5) Precorrin 4 => Precorrin 5. S-Adenosyl-L-methionine + Precorrin 4 <=> S-Adenosyl-L-homocysteine + Precorrin 5 (R05181, EC 2.1.1.133). Catalysed by precorrin-4/cobalt-precorrin-4 C11-methyltransferase: AYO71_14900.
6) Precorrin 5 => Precorrin 6X. Precorrin 6X + Acetate + S-Adenosyl-L-homocysteine <=> Precorrin 5 + S-Adenosyl-L-methionine + H2O (R05219, EC 2.1.1.152). Catalysed by precorrin-6A synthase: AYO71_13425.
7) Precorrin 6X => Precorrin 6Y. Precorrin 6Y + NADP+ <=> Precorrin 6X + NADPH + H+ (R05150, EC 1.3.1.54). Catalysed by precorrin-6A/cobalt-precorrin-6A reductase: AYO71_05770.
8) Precorrin 6Y => Precorrin 8X. 2 S-Adenosyl-L-methionine + Precorrin 6Y <=> 2 S-Adenosyl-L-homocysteine + Precorrin 8X + CO2 (R05149, EC 2.1.1.132). Catalysed by precorrin-6B C5,15-methyltransferase / cobalt-precorrin-6B C5,C15-methyltransferase: AYO71_05780.
9) Precorrin 8X <=> Hydrogenobyrinate (R05177, EC 5.4.99.61). Catalysed by precorrin-8X/cobalt-precorrin-8 methylmutase: AYO71_05805.
10) Hydrogenobyrinate => Hydrogenobyrinate a,c diamide. Hydrogenobyrinate + 2 L-Glutamine + 2 ATP + 2 H2O <=> Hydrogenobyrinate a,c diamide + 2 Orthophosphate + 2 L-Glutamate + 2 ADP (R05224, EC 6.3.5.9). Catalysed by cobyrinic acid a,c-diamide synthase: AYO71_11105.
11) Hydrogenobyrinate a,c diamide => Cob(II)yrinate a,c diamide. Hydrogenobyrinate a,c diamide + Cobalt ion + ATP + H2O <=> Cob(II)yrinate a,c diamide + Orthophosphate + ADP + H+ (R05227, EC 6.6.1.2). Catalysed by cobaltochelatase CobN: AYO71_14925.

## Heme biosynthesis, plants and bacteria, glutamate => heme (module M00121, partly present)
1) L-Glutamate => L-Glutamyl-tRNA(Glu). tRNA(Glu) + L-Glutamate + ATP <=> L-Glutamyl-tRNA(Glu) + Diphosphate + AMP (R05578, EC 6.1.1.17). Catalysed by glutamyl-tRNA synthetase: AYO71_12330.
2) L-Glutamyl-tRNA(Glu) => (S)-4-Amino-5-oxopentanoate. L-Glutamyl-tRNA(Glu) + NADPH + H+ <=> (S)-4-Amino-5-oxopentanoate + tRNA(Glu) + NADP+ (R04109, EC 1.2.1.70). Catalysed by glutamyl-tRNA reductase: AYO71_25625.
3) (S)-4-Amino-5-oxopentanoate => 5-Aminolevulinate. 5-Aminolevulinate <=> (S)-4-Amino-5-oxopentanoate (R02272, EC 5.4.3.8). Catalysed by glutamate-1-semialdehyde 2,1-aminomutase: AYO71_26590.
4) 5-Aminolevulinate => Porphobilinogen. 2 5-Aminolevulinate <=> Porphobilinogen + 2 H2O (R00036, EC 4.2.1.24). Catalysed by porphobilinogen synthase: AYO71_01270, AYO71_20320.
5) Porphobilinogen => Hydroxymethylbilane. 4 Porphobilinogen + H2O <=> Hydroxymethylbilane + 4 Ammonia (R00084, EC 2.5.1.61). Catalysed by hydroxymethylbilane synthase: AYO71_01170.
6) Hydroxymethylbilane => Uroporphyrinogen III. Reaction R03165. No gene is listed for this step.
7) Uroporphyrinogen III => Coproporphyrinogen III. Uroporphyrinogen III <=> Coproporphyrinogen III + 4 CO2 (R03197, EC 4.1.1.37). Catalysed by uroporphyrinogen decarboxylase: hemE (AYO71_04830).
8) Coproporphyrinogen III => Protoporphyrinogen IX. Coproporphyrinogen III + Oxygen <=> Protoporphyrinogen IX + 2 CO2 + 2 H2O (R03220, EC 1.3.3.3). Catalysed by coproporphyrinogen III oxidase: AYO71_03065. Alternatively: Coproporphyrinogen III + 2 S-Adenosyl-L-methionine <=> Protoporphyrinogen IX + 2 CO2 + 2 L-Methionine + 2 5'-Deoxyadenosine (R06895, EC 1.3.98.3). Catalysed by oxygen-independent coproporphyrinogen III oxidase: AYO71_12010.
9) Protoporphyrinogen IX => Protoporphyrin. Protoporphyrinogen IX + 3 Acceptor <=> Protoporphyrin + 3 Reduced acceptor (R12605, EC 1.3.99.-). Catalysed by protoporphyrinogen IX oxidase: AYO71_27415.
10) Protoporphyrin => Heme. Protoporphyrin + Fe2+ <=> Heme + 2 H+ (R00310, EC 4.98.1.1). Catalysed by protoporphyrin/coproporphyrin ferrochelatase: AYO71_25530.

## Thiamine biosynthesis, prokaryotes, AIR (+ DXP/glycine) => TMP/TPP (module M00895, partly present)
1) Sulfur-carrier protein => Adenylyl-[sulfur-carrier protein]. Reaction R07459. No gene is listed for this step.
2) Adenylyl-[sulfur-carrier protein] => Thiocarboxy-[sulfur-carrier protein]. [Enzyme]-S-sulfanylcysteine + Adenylyl-[sulfur-carrier protein] + Reduced acceptor <=> AMP + Thiocarboxy-[sulfur-carrier protein] + [Enzyme]-cysteine + Acceptor (R07461, EC 2.8.1.4). Catalysed by tRNA uracil 4-sulfurtransferase: AYO71_04510.
3) New starting compound: Glycine => Iminoglycine. Glycine + Oxygen <=> Iminoglycine + Hydrogen peroxide (R07463, EC 1.4.3.19). Catalysed by glycine oxidase: AYO71_26110.
4) 1-Deoxy-D-xylulose 5-phosphate + Iminoglycine + Thiocarboxy-[sulfur-carrier protein] => 2-[(2R,5Z)-2-Carboxy-4-methylthiazol-5(2H)-ylidene]ethyl phosphate. 1-Deoxy-D-xylulose 5-phosphate + Iminoglycine + Thiocarboxy-[sulfur-carrier protein] <=> 2-[(2R,5Z)-2-Carboxy-4-methylthiazol-5(2H)-ylidene]ethyl phosphate + Sulfur-carrier protein + 2 H2O (R10247, EC 2.8.1.10). Catalysed by thiazole synthase: AYO71_01875.
5) 2-[(2R,5Z)-2-Carboxy-4-methylthiazol-5(2H)-ylidene]ethyl phosphate => 2-(2-Carboxy-4-methylthiazol-5-yl)ethyl phosphate. Reaction R09977. No gene is listed for this step.
6) New starting compound: Aminoimidazole ribotide => 4-Amino-2-methyl-5-(phosphooxymethyl)pyrimidine. Aminoimidazole ribotide + S-Adenosyl-L-methionine <=> 4-Amino-2-methyl-5-(phosphooxymethyl)pyrimidine + 5'-Deoxyadenosine + L-Methionine + Formate + CO (R03472, EC 4.1.99.17). Catalysed by phosphomethylpyrimidine synthase: AYO71_05215.
7) 4-Amino-2-methyl-5-(phosphooxymethyl)pyrimidine => 4-Amino-5-hydroxymethyl-2-methylpyrimidine diphosphate. ATP + 4-Amino-2-methyl-5-(phosphooxymethyl)pyrimidine <=> ADP + 4-Amino-5-hydroxymethyl-2-methylpyrimidine diphosphate (R04509, EC 2.7.4.7). Catalysed by hydroxymethylpyrimidine/phosphomethylpyrimidine kinase: AYO71_26580.
8) 4-Amino-5-hydroxymethyl-2-methylpyrimidine diphosphate + 2-(2-Carboxy-4-methylthiazol-5-yl)ethyl phosphate => Thiamin monophosphate. 4-Amino-5-hydroxymethyl-2-methylpyrimidine diphosphate + 2-(2-Carboxy-4-methylthiazol-5-yl)ethyl phosphate <=> Thiamin monophosphate + Diphosphate + CO2 (R10712, EC 2.5.1.3). Catalysed by thiamine-phosphate pyrophosphorylase: AYO71_26585.
9) Thiamin monophosphate => Thiamin diphosphate. ATP + Thiamin monophosphate <=> ADP + Thiamin diphosphate (R00617, EC 2.7.4.16). Catalysed by thiamine-monophosphate kinase: AYO71_26935.

## De novo pyrimidine biosynthesis, glutamine (+ PRPP) => UMP (module M00051, partly present)
1) L-Glutamine => Carbamoyl phosphate. 2 ATP + L-Glutamine + HCO3- + H2O <=> 2 ADP + Orthophosphate + L-Glutamate + Carbamoyl phosphate (R00575, EC 6.3.5.5). Catalysed by carbamoyl-phosphate synthase large subunit: carB (AYO71_06620); carbamoyl-phosphate synthase small subunit: AYO71_06615.
2) Carbamoyl phosphate => N-Carbamoyl-L-aspartate. Carbamoyl phosphate + L-Aspartate <=> Orthophosphate + N-Carbamoyl-L-aspartate (R01397, EC 2.1.3.2). Catalysed by aspartate carbamoyltransferase catalytic subunit: pyrB (AYO71_01955).
3) N-Carbamoyl-L-aspartate => (S)-Dihydroorotate. (S)-Dihydroorotate + H2O <=> N-Carbamoyl-L-aspartate (R01993, EC 3.5.2.3). Catalysed by dihydroorotase: AYO71_01950, AYO71_24515.
4) (S)-Dihydroorotate => Orotate. (S)-Dihydroorotate + Quinone <=> Orotate + Hydroquinone (R01868, EC 1.3.5.2). Catalysed by dihydroorotate dehydrogenase: AYO71_11870.
5) Orotate + 5-Phospho-alpha-D-ribose 1-diphosphate => Orotidine 5'-phosphate. Orotidine 5'-phosphate + Diphosphate <=> Orotate + 5-Phospho-alpha-D-ribose 1-diphosphate (R01870, EC 2.4.2.10). Catalysed by orotate phosphoribosyltransferase: pyrE (AYO71_00875).
6) Orotidine 5'-phosphate => UMP. Orotidine 5'-phosphate <=> UMP + CO2 (R00965, EC 4.1.1.23). Catalysed by orotidine-5'-phosphate decarboxylase: AYO71_22995.

## Pantothenate biosynthesis, valine/L-aspartate => pantothenate (module M00119, partly present)
1) L-Valine <=> 3-Methyl-2-oxobutanoic acid. L-Valine + 2-Oxoglutarate <=> 3-Methyl-2-oxobutanoic acid + L-Glutamate (R01214, EC 2.6.1.42). Catalysed by branched-chain amino acid aminotransferase: AYO71_19190.
2) 3-Methyl-2-oxobutanoic acid => 2-Dehydropantoate. 5,10-Methylenetetrahydrofolate + 3-Methyl-2-oxobutanoic acid + H2O <=> Tetrahydrofolate + 2-Dehydropantoate (R01226, EC 2.1.2.11). Catalysed by 3-methyl-2-oxobutanoate hydroxymethyltransferase: panB (AYO71_25950).
3) 2-Dehydropantoate => (R)-Pantoate. (R)-Pantoate + NADP+ <=> 2-Dehydropantoate + NADPH + H+ (R02472, EC 1.1.1.169). Catalysed by 2-dehydropantoate 2-reductase: AYO71_21845, AYO71_24060.
4) New starting compound: L-Aspartate => beta-Alanine. Reaction R00489. No gene is listed for this step.
5) (R)-Pantoate + beta-Alanine => Pantothenate. ATP + (R)-Pantoate + beta-Alanine <=> AMP + Diphosphate + Pantothenate (R02473, EC 6.3.2.1). Catalysed by pantoate--beta-alanine ligase: AYO71_25955.

## C1-unit interconversion, prokaryotes (module M00140, partly present)
1) Tetrahydrofolate => 5,10-Methylenetetrahydrofolate. 5,10-Methylenetetrahydrofolate + Glycine + H2O <=> Tetrahydrofolate + L-Serine (R00945, EC 2.1.2.1). Catalysed by glycine hydroxymethyltransferase: glyA (AYO71_26290), glyA (AYO71_27925).
2) 5,10-Methylenetetrahydrofolate <=> 5,10-Methenyltetrahydrofolate. 5,10-Methylenetetrahydrofolate + NADP+ <=> 5,10-Methenyltetrahydrofolate + NADPH (R01220, EC 1.5.1.5). Catalysed by methylenetetrahydrofolate dehydrogenase (NADP+) / methenyltetrahydrofolate cyclohydrolase: AYO71_20045.
3) 5,10-Methenyltetrahydrofolate <=> 10-Formyltetrahydrofolate. 5,10-Methenyltetrahydrofolate + H2O <=> 10-Formyltetrahydrofolate + H+ (R01655, EC 3.5.4.9). Catalysed by methylenetetrahydrofolate dehydrogenase (NADP+) / methenyltetrahydrofolate cyclohydrolase: AYO71_20045.
4) 10-Formyltetrahydrofolate => Tetrahydrofolate. Reaction R00943. No gene is listed for this step.

## Further reactions
* 1,4-Dihydroxy-2-naphthoyl-CoA => 1,4-Dihydroxy-2-naphthoate. 1,4-Dihydroxy-2-naphthoyl-CoA + H2O <=> 1,4-Dihydroxy-2-naphthoate + CoA (R07262, EC 3.1.2.28). Catalysed by 1,4-dihydroxy-2-naphthoyl-CoA hydrolase: AYO71_23035.
* Demethylmenaquinol => Menaquinol. Demethylmenaquinol + S-Adenosyl-L-methionine <=> Menaquinol + S-Adenosyl-L-homocysteine (R09736, EC 2.1.1.163). Catalysed by demethylmenaquinone methyltransferase / 2-methoxy-6-polyprenyl-1,4-benzoquinol methylase: ubiE.
* Coproporphyrin III => Fe-coproporphyrin III. Fe-coproporphyrin III + 2 H+ <=> Coproporphyrin III + Fe2+ (R11329, EC 4.99.1.9). Catalysed by protoporphyrin/coproporphyrin ferrochelatase: AYO71_25530.
* Sirohydrochlorin => Siroheme. Siroheme + 2 H+ <=> Fe2+ + Sirohydrochlorin (R02864, EC 4.99.1.4). Catalysed by uroporphyrin-III C-methyltransferase / precorrin-2 dehydrogenase / sirohydrochlorin ferrochelatase: AYO71_19530.
* D-Glucose 1-phosphate => UDP-glucose. UTP + D-Glucose 1-phosphate <=> Diphosphate + UDP-glucose (R00289, EC 2.7.7.9). Catalysed by UTP--glucose-1-phosphate uridylyltransferase: AYO71_17675, AYO71_21040.
* UDP-glucose => UDP-glucuronate. UDP-glucose + H2O + 2 NAD+ <=> UDP-glucuronate + 2 NADH + 2 H+ (R00286, EC 1.1.1.22). Catalysed by UDPglucose 6-dehydrogenase: AYO71_13275, AYO71_16420.
* 8-Amino-7-(carboxyamino)nonanoate => Dethiobiotin. 8-Amino-7-(carboxyamino)nonanoate + ATP <=> Dethiobiotin + ADP + Orthophosphate (R12934, EC 6.3.3.3). Catalysed by dethiobiotin synthetase: AYO71_27750.
* Chorismate => 4-Amino-4-deoxychorismate. Chorismate + L-Glutamine <=> 4-Amino-4-deoxychorismate + L-Glutamate (R01716, EC 2.6.1.85). Catalysed by para-aminobenzoate synthetase component I: pabB (AYO71_11735).
* 4-Amino-4-deoxychorismate => 4-Aminobenzoate. 4-Amino-4-deoxychorismate <=> 4-Aminobenzoate + Pyruvate (R05553, EC 4.1.3.38). Catalysed by 4-amino-4-deoxychorismate lyase: AYO71_22765.
* Phylloquinone => Phylloquinol. Phylloquinone + NADH + H+ <=> Phylloquinol + NAD+ (R03816, EC 1.6.5.2). Catalysed by NAD(P)H dehydrogenase (quinone): AYO71_23160.
* Heme => Heme O. Heme + H2O + trans,trans-Farnesyl diphosphate <=> Heme O + Diphosphate (R07411, EC 2.5.1.141). Catalysed by heme o synthase: AYO71_03285, AYO71_25120.
* Heme O => Heme A. Heme O + H2O + 2 Acceptor <=> Heme A + 2 Reduced acceptor (R07412, EC 1.17.99.9). Catalysed by heme a synthase: AYO71_03290.
* GTP => 7,8-Dihydroneopterin 3'-triphosphate. GTP + H2O <=> 7,8-Dihydroneopterin 3'-triphosphate + Formate (R00424, EC 3.5.4.16). Catalysed by GTP cyclohydrolase IA: AYO71_11495, AYO71_16915; GTP cyclohydrolase IB: AYO71_00305.
* 7,8-Dihydroneopterin 3'-triphosphate => 6-Pyruvoyltetrahydropterin. 7,8-Dihydroneopterin 3'-triphosphate <=> 6-Pyruvoyltetrahydropterin + Triphosphate (R04286, EC 4.2.3.12). Catalysed by 6-pyruvoyltetrahydropterin/6-carboxytetrahydropterin synthase: AYO71_20810.
* 4-Methyl-5-(2-phosphooxyethyl)thiazole + 4-Amino-5-hydroxymethyl-2-methylpyrimidine diphosphate => Thiamin monophosphate. 4-Amino-5-hydroxymethyl-2-methylpyrimidine diphosphate + 4-Methyl-5-(2-phosphooxyethyl)thiazole <=> Diphosphate + Thiamin monophosphate (R03223, EC 2.5.1.3). Catalysed by thiamine-phosphate pyrophosphorylase: AYO71_26585.
* Menaquinone => Menaquinol. Menaquinone + H+ + NADH <=> Menaquinol + NAD+ (R02964, EC 1.6.5.2). Catalysed by NAD(P)H dehydrogenase (quinone): AYO71_23160.
* NAD+ => NADP+. ATP + NAD+ <=> ADP + NADP+ (R00104, EC 2.7.1.23). Catalysed by NAD+ kinase: ppnK (AYO71_13620).
* Dihydrofolate <=> Folate. Dihydrofolate + NAD+ <=> Folate + NADH + H+ (R02235, EC 1.5.1.3). Catalysed by dihydrofolate reductase: AYO71_01715.
* Folate => Tetrahydrofolate. Tetrahydrofolate + 2 NAD+ <=> Folate + 2 NADH + 2 H+ (R00937, EC 1.5.1.3). Catalysed by dihydrofolate reductase: AYO71_01715.
* Tetrahydrofolate <=> THF-L-glutamate. ATP + Tetrahydrofolate + L-Glutamate <=> ADP + Orthophosphate + THF-L-glutamate (R00942, EC 6.3.2.17). Catalysed by dihydrofolate synthase / folylpolyglutamate synthase: AYO71_12455.
* Folate => Tetrahydrofolate. Tetrahydrofolate + 2 NADP+ <=> Folate + 2 NADPH + 2 H+ (R00940, EC 1.5.1.3). Catalysed by dihydrofolate reductase: AYO71_01715.
* Dihydrofolate <=> Folate. Dihydrofolate + NADP+ <=> Folate + NADPH + H+ (R02236, EC 1.5.1.3). Catalysed by dihydrofolate reductase: AYO71_01715.
* UDP-glucuronate <=> UDP-D-galacturonate (R01385, EC 5.1.3.6). Catalysed by UDP-glucuronate 4-epimerase: AYO71_13270.
* 4-Amino-5-hydroxymethyl-2-methylpyrimidine => 4-Amino-2-methyl-5-(phosphooxymethyl)pyrimidine. ATP + 4-Amino-5-hydroxymethyl-2-methylpyrimidine <=> ADP + 4-Amino-2-methyl-5-(phosphooxymethyl)pyrimidine (R03471, EC 2.7.1.49). Catalysed by hydroxymethylpyrimidine/phosphomethylpyrimidine kinase: AYO71_26580.
* Enzyme N6-(dihydrolipoyl)lysine <=> Enzyme N6-(lipoyl)lysine. Enzyme N6-(dihydrolipoyl)lysine + NAD+ <=> Enzyme N6-(lipoyl)lysine + NADH + H+ (R07618, EC 1.8.1.4). Catalysed by dihydrolipoyl dehydrogenase: AYO71_00250, AYO71_10975, AYO71_19185.
* Pyridoxal <=> Pyridoxal phosphate. ATP + Pyridoxal <=> ADP + Pyridoxal phosphate (R00174, EC 2.7.1.35). Catalysed by pyridoxine kinase: AYO71_00340.
* L-Methionine => S-Adenosyl-L-methionine. Orthophosphate + Diphosphate + S-Adenosyl-L-methionine <=> ATP + L-Methionine + H2O (R00177, EC 2.5.1.6). Catalysed by S-adenosylmethionine synthetase: AYO71_28190.
* Nicotinamide => Nicotinate. Nicotinamide + H2O <=> Nicotinate + Ammonia (R01268, EC 3.5.1.19). Catalysed by nicotinamidase/pyrazinamidase: AYO71_17520.
* Nicotinate => Nicotinate D-ribonucleotide. Nicotinate D-ribonucleotide + Diphosphate + ADP + Orthophosphate <=> Nicotinate + 5-Phospho-alpha-D-ribose 1-diphosphate + ATP + H2O + H+ (R01724, EC 6.3.4.21). Catalysed by nicotinate phosphoribosyltransferase: AYO71_05540.
* Cob(I)alamin => Cobamide coenzyme. ATP + Cob(I)alamin <=> Triphosphate + Cobamide coenzyme (R01492, EC 2.5.1.17). Catalysed by cob(I)alamin adenosyltransferase: AYO71_24070; cob(I)alamin adenosyltransferase: AYO71_11100.
* Pyridoxine <=> Pyridoxine phosphate. ATP + Pyridoxine <=> ADP + Pyridoxine phosphate (R01909, EC 2.7.1.35). Catalysed by pyridoxine kinase: AYO71_00340.
* 3-(4-Hydroxyphenyl)pyruvate => Homogentisate. 3-(4-Hydroxyphenyl)pyruvate + Oxygen <=> Homogentisate + CO2 (R02521, EC 1.13.11.27). Catalysed by 4-hydroxyphenylpyruvate dioxygenase: AYO71_17625.
* L-Cysteine => [Enzyme]-S-sulfanylcysteine. [Enzyme]-cysteine + L-Cysteine <=> [Enzyme]-S-sulfanylcysteine + L-Alanine (R07460, EC 2.8.1.7). Catalysed by cysteine desulfurase: AYO71_21395, AYO71_24990.
* Reduced FMN => Dimethylbenzimidazole. Reduced FMN + Oxygen <=> Dimethylbenzimidazole + D-Erythrose 4-phosphate + H2O (R09083, EC 1.13.11.79). Catalysed by 5,6-dimethylbenzimidazole synthase: AYO71_11110.
* 7,8-Dihydrobiopterin => Tetrahydrobiopterin. Tetrahydrobiopterin + NADP+ <=> 7,8-Dihydrobiopterin + NADPH + H+ (R11765, EC 1.5.1.3). Catalysed by dihydrofolate reductase: AYO71_01715.
* THF-polyglutamate <=> THF-polyglutamate. ATP + THF-polyglutamate(n) + L-Glutamate <=> ADP + Orthophosphate + THF-polyglutamate(n+1) (R04241, EC 6.3.2.17). Catalysed by dihydrofolate synthase / folylpolyglutamate synthase: AYO71_12455.

## Modules complete in this genome
* Riboflavin biosynthesis, plants and bacteria, GTP => riboflavin/FMN/FAD (M00125)
* Tetrahydrofolate biosynthesis, GTP => THF (M00126)
* Adenine ribonucleotide biosynthesis, IMP => ADP,ATP (M00049)
* Pyrimidine ribonucleotide biosynthesis, UMP => UDP/UTP,CDP/CTP (M00052)
* NAD biosynthesis, aspartate => quinolinate => NAD (M00115)
* Ubiquinone biosynthesis, prokaryotes, chorismate (+ polyprenyl-PP) => ubiquinol (M00117)
* Glutathione biosynthesis, glutamate => glutathione (M00118)
* Coenzyme A biosynthesis, pantothenate => CoA (M00120)
* Cobalamin biosynthesis, cobyrinate a,c-diamide => cobalamin (M00122)
* Biotin biosynthesis, pimeloyl-ACP/CoA => biotin (M00123)
* Pyridoxal phosphate biosynthesis, erythrose-4P => pyridoxal-P (M00124)
* Pimeloyl-ACP biosynthesis, BioC-BioH pathway, malonyl-ACP => pimeloyl-ACP (M00572)
* Lipoic acid biosynthesis, plants and bacteria, octanoyl-ACP => dihydrolipoyl-E2/H (M00881)
* Molybdenum cofactor biosynthesis, GTP => molybdenum cofactor (M00880)
